Path2Models BMID000000140739: Purine metabolism
Organism: Koribacter versatilis (strain Ellin345)
84 reactions and 98 genes.
The model assigns no subsystems; reactions are grouped by the KEGG pathway of their KEGG reaction, so a group may be only a fragment of its pathway. Arrows are two-way because the pipeline did not curate directions.

1. ATP:pyruvate 2-O-phosphotransferase, EC 2.7.1.40
   pyruvate + ATP <=> H(+) + ADP + phosphoenolpyruvate  (intracellular)
   Genes: Acid345_4085 or Acid345_4669 or Acid345_3873 or MetaCyc_GHL8_4122_MONOMER or MetaCyc_GHL8_4716_MONOMER

2. GTP:pyruvate 2-O-phosphotransferase, EC 2.7.1.40
   H(+) + pyruvate + GTP <=> H(+) + GDP(2-) + phosphoenolpyruvate  (intracellular)
   Genes: Acid345_4085 or Acid345_4669 or Acid345_3873

3. 2'-Deoxyguanosine 5'-diphosphate:oxidized-thioredoxin 2'-oxidoreductase, EC 1.17.4.1
   thioredoxin + GDP(2-) <=> thioredoxin disulfide + H2O + dGDP  (intracellular)
   Genes: Acid345_1124

4. ATP:dGMP phosphotransferase, EC 2.7.4.12, 2.7.4.8
   dGDP + ADP <=> ATP + dGMP(2-)  (intracellular)
   Genes: Acid345_3778

5. 2'-Deoxyguanosine 5'-triphosphate diphosphohydrolase, EC 3.5.4.25, 3.6.1.-, 3.6.1.19, 3.6.1.23, 3.6.1.55, 3.6.1.56
   H2O + dGTP(3-) <=> H(+) + diphosphate(3-) + dGMP(2-)  (intracellular)
   Genes: Acid345_2737

6. 5-phosphoribosylamine:diphosphate phospho-alpha-D-ribosyltransferase (glutamate-amidating), EC 2.4.2.14
   H2O + L-glutamine zwitterion + 5-phosphoribosyl diphosphate <=> diphosphate(3-) + 5-phosphonato-D-ribosylaminium(1-) + L-glutamate  (intracellular)
   Genes: Acid345_4621 or MetaCyc_GHL8_4668_MONOMER

7. Xanthosine-5'-phosphate:L-glutamine amido-ligase (AMP-forming), EC 6.3.4.1, 6.3.5.2
   H2O + 5'-xanthylate(2-) + ATP + L-glutamine zwitterion <=> 2 H(+) + diphosphate(3-) + GMP(3-) + AMP + L-glutamate  (intracellular)
   Genes: Acid345_1793 or MetaCyc_GHL8_1884_MONOMER or MetaCyc_GHL8_1805_MONOMER

8. 5'-Phosphoribosylformylglycinamide:L-glutamine amido-ligase (ADP-forming), EC 6.3.5.3
   H2O + ATP + L-glutamine zwitterion + N(2)-formyl-N(1)-(5-phospho-D-ribosyl)glycinamide(2-) <=> H(+) + 2-(Formamido)-N1-(5-prime-phosphoribosyl)acetamidine + ADP + L-glutamate + phosphate  (intracellular)
   Genes: Acid345_0998 or Acid345_2235 or Acid345_4622 or MetaCyc_GHL8_1007_MONOMER or MetaCyc_GHL8_2256_MONOMER or MetaCyc_GHL8_4669_MONOMER

9. 2-(Formamido)-N1-(5-phosphoribosyl)acetamidine cyclo-ligase (ADP-forming), EC 6.3.3.1
   H(+) + ATP + 2-(Formamido)-N1-(5-prime-phosphoribosyl)acetamidine <=> H(+) + 5-amino-1-(5-phosphonato-D-ribosyl)imidazol-3-ium + ADP + phosphate  (intracellular)
   Genes: Acid345_3011 or MetaCyc_GHL8_3035_MONOMER

10. 1-(5-phospho-D-ribosyl)-5-amino-4-imidazolecarboxylate carboxy-lyase, EC 4.1.1.21
   2 H(+) + 5-amino-1-(5-phosphonato-D-ribosyl)imidazole-4-carboxylate <=> CO(2) + 5-amino-1-(5-phosphonato-D-ribosyl)imidazol-3-ium  (intracellular)
   Genes: MetaCyc_GHL8_4600_MONOMER

11. 5-amino-1-(5-phospho-D-ribosyl)imidazole:carbon-dioxide ligase (ADP-forming), EC 6.3.4.18
   2 H(+) + 5-carboxylatoamino-1-(5-O-phosphonato-D-ribosyl)imidazole(3-) + ADP + phosphate <=> ATP + 5-amino-1-(5-phosphonato-D-ribosyl)imidazol-3-ium + bicarbonate  (intracellular)

12. ATP:carbamate phosphotransferase, EC 2.7.2.2
   2 H(+) + carbamoyl phosphate(2-) + ADP <=> CO(2) + NH4(+) + ATP  (intracellular)
   Genes: Acid345_1820 or MetaCyc_GHL8_1833_MONOMER

13. Deoxyadenosine aminohydrolase, EC 3.5.4.17, 3.5.4.4
   H(+) + H2O + 2'-deoxyadenosine <=> NH4(+) + 2'-deoxyinosine  (intracellular)
   Genes: Acid345_0045 or Acid345_3059 or MetaCyc_GHL8_45_MONOMER or MetaCyc_GHL8_3083_MONOMER

14. Deoxyinosine:orthophosphate ribosyltransferase, EC 2.4.2.1, 2.4.2.4
   hypoxanthine + 2-deoxy-alpha-D-ribose 1-phosphate(2-) <=> phosphate + 2'-deoxyinosine  (intracellular)
   Genes: Acid345_3055

15. Adenosine aminohydrolase, EC 3.5.4.4
   H(+) + H2O + adenosine <=> NH4(+) + inosine  (intracellular)
   Genes: Acid345_0045 or Acid345_3059 or MetaCyc_GHL8_45_MONOMER or MetaCyc_GHL8_3083_MONOMER

16. inosine:phosphate alpha-D-ribosyltransferase, EC 2.4.2.1, 2.4.2.15, 2.4.2.44
   hypoxanthine + alpha-D-ribose 1-phosphate(2-) <=> inosine + phosphate  (intracellular)
   Genes: Acid345_3055

17. Xanthosine-5'-phosphate:ammonia ligase (AMP-forming), EC 6.3.4.1, 6.3.5.2
   2 H(+) + diphosphate(3-) + GMP(3-) + AMP <=> NH4(+) + 5'-xanthylate(2-) + ATP  (intracellular)
   Genes: Acid345_1793 or MetaCyc_GHL8_1805_MONOMER

18. Guanine aminohydrolase, EC 3.5.4.3
   H(+) + H2O + guanine <=> NH4(+) + 9H-xanthine  (intracellular)

19. Xanthosine:orthophosphate ribosyltransferase, EC 2.4.2.-, 2.4.2.1
   9H-xanthine + alpha-D-ribose 1-phosphate(2-) <=> xanthosine + phosphate  (intracellular)
   Genes: Acid345_3055 or MetaCyc_GHL8_3079_MONOMER

20. Xanthosine 5'-phosphate phosphohydrolase, EC 3.1.3.5
   H2O + 5'-xanthylate(2-) <=> xanthosine + phosphate  (intracellular)

21. XMP:pyrophosphate phosphoribosyltransferase, EC 2.4.2.22, 2.4.2.8
   9H-xanthine + 5-phosphoribosyl diphosphate <=> diphosphate(3-) + 5'-xanthylate(2-)  (intracellular)
   Genes: Acid345_3058

22. ATP diphosphate-lyase (cyclizing; 3',5'-cyclic-AMP-forming), EC 4.6.1.1
   ATP <=> diphosphate(3-) + 3',5'-cyclic AMP(1-)  (intracellular)
   Genes: Acid345_1344 or Acid345_2026 or Acid345_3049 or MetaCyc_GHL8_2045_MONOMER

23. ATP:polynucleotide adenylyltransferase, EC 2.7.7.19, 2.7.7.48, 2.7.7.6
   ATP + A 3'-phosphopolynucleotide <=> diphosphate(3-) + A 3'-phosphopolynucleotide  (intracellular)
   Genes: Acid345_1255 or Acid345_3777 or Acid345_4675 or Acid345_4676

24. polyribonucleotide:phosphate adenylyltransferase, EC 2.7.7.8
   A 3'-phosphopolynucleotide + phosphate <=> A 3'-phosphopolynucleotide + ADP  (intracellular)
   Genes: Acid345_1995

25. polyribonucleotide:phosphate guanylyltransferase, EC 2.7.7.8
   A 3'-phosphopolynucleotide + phosphate <=> GDP(2-) + A 3'-phosphopolynucleotide  (intracellular)
   Genes: Acid345_1995

26. GTP:RNA guanylyltransferase (DNA-directed), EC 2.7.7.48, 2.7.7.6
   A 3'-phosphopolynucleotide + GTP <=> diphosphate(3-) + A 3'-phosphopolynucleotide  (intracellular)
   Genes: Acid345_1255 or Acid345_3777 or Acid345_4675 or Acid345_4676

27. Deoxyadenosine 5'-triphosphate:DNA deoxynucleotidyltransferase (DNA-directed), EC 2.7.7.7
   diphosphate(3-) + DNA <=> dATP + DNA  (intracellular)
   Genes: Acid345_0002 or Acid345_1189 or Acid345_1975 or Acid345_2356 or Acid345_2747 or Acid345_4479

28. ATP:dADP phosphotransferase, EC 2.7.4.6
   ATP + dADP <=> dATP + ADP  (intracellular)
   Genes: Acid345_3873 or Acid345_4085 or Acid345_4669 or MetaCyc_GHL8_3903_MONOMER

29. dATP:pyruvate 2-O-phosphotransferase, EC 2.7.1.40
   pyruvate + dATP <=> H(+) + dADP + phosphoenolpyruvate  (intracellular)
   Genes: Acid345_4085 or Acid345_4669 or Acid345_3873

30. 2'-Deoxyadenosine 5'-diphosphate:oxidized-thioredoxin 2'-oxidoreductase, EC 1.17.4.1
   thioredoxin + ADP <=> thioredoxin disulfide + H2O + dADP  (intracellular)
   Genes: Acid345_1124 or MetaCyc_GHL8_1135_MONOMER

31. ATP:dAMP phosphotransferase, EC 2.7.4.11, 2.7.4.3
   dADP + ADP <=> ATP + dAMP  (intracellular)
   Genes: Acid345_1247 or Acid345_3213

32. dGTP:pyruvate 2-O-phosphotransferase, EC 2.7.1.40
   pyruvate + dGTP(3-) <=> H(+) + dGDP + phosphoenolpyruvate  (intracellular)
   Genes: Acid345_4085 or Acid345_4669 or Acid345_3873

33. ATP:dGDP phosphotransferase, EC 2.7.4.6
   H(+) + ATP + dGDP <=> dGTP(3-) + ADP  (intracellular)
   Genes: Acid345_3873 or Acid345_4085 or Acid345_4669 or MetaCyc_GHL8_3903_MONOMER

34. Deoxyguanosine 5'-triphosphate:DNA deoxynucleotidyltransferase (DNA-directed), EC 2.7.7.7
   diphosphate(3-) + DNA <=> dGTP(3-) + DNA  (intracellular)
   Genes: Acid345_0002 or Acid345_1189 or Acid345_1975 or Acid345_2356 or Acid345_2747 or Acid345_4479

35. dGTP triphosphohydrolase, EC 3.1.5.1
   H2O + dGTP(3-) <=> H(+) + triphosphate(4-) + 2'-deoxyguanosine  (intracellular)
   Genes: Acid345_0225 or Acid345_4602 or MetaCyc_GHL8_226_MONOMER or MetaCyc_GHL8_4649_MONOMER

36. Deoxyguanosine:orthophosphate ribosyltransferase, EC 2.4.2.1, 2.4.2.4
   guanine + 2-deoxy-alpha-D-ribose 1-phosphate(2-) <=> 2'-deoxyguanosine + phosphate  (intracellular)
   Genes: Acid345_3055

37. AMP:diphosphate phospho-D-ribosyltransferase, EC 2.4.2.7, 2.4.2.8
   adenine + 5-phosphoribosyl diphosphate <=> diphosphate(3-) + AMP  (intracellular)
   Genes: Acid345_3608 or MetaCyc_GHL8_3637_MONOMER

38. IMP:diphosphate phospho-D-ribosyltransferase, EC 2.4.2.8
   hypoxanthine + 5-phosphoribosyl diphosphate <=> diphosphate(3-) + IMP(2-)  (intracellular)
   Genes: Acid345_3058 or MetaCyc_GHL8_3082_MONOMER

39. IMP:L-aspartate ligase (GDP-forming), EC 6.3.4.4
   H(+) + IMP(2-) + L-aspartate(1-) + GTP <=> 2 H(+) + GDP(2-) + N(6)-(1,2-dicarboxylatoethyl)-AMP(4-) + phosphate  (intracellular)
   Genes: Acid345_3868 or MetaCyc_GHL8_3898_MONOMER

40. N6-(1,2-dicarboxyethyl)AMP AMP-lyase (fumarate-forming), EC 4.3.2.2
   AMP + fumarate(2-) <=> N(6)-(1,2-dicarboxylatoethyl)-AMP(4-)  (intracellular)
   Genes: Acid345_2952 or MetaCyc_GHL8_2976_MONOMER

41. ATP:GMP phosphotransferase, EC 2.7.4.8
   H(+) + GMP(3-) + ATP <=> GDP(2-) + ADP  (intracellular)
   Genes: Acid345_3778 or MetaCyc_GHL8_3807_MONOMER

42. ATP:GDP phosphotransferase, EC 2.7.4.6, 2.7.4.8
   H(+) + GTP + ADP <=> ATP + GDP(2-)  (intracellular)
   Genes: Acid345_3873 or Acid345_4085 or Acid345_4669 or MetaCyc_GHL8_3903_MONOMER

43. GTP phosphohydrolase, EC 3.6.1.15, 3.6.1.3, 3.6.1.5, 3.6.5.-, 3.6.5.1, 3.6.5.2, 3.6.5.3, 3.6.5.4, 3.6.5.5, 3.6.5.6, 3.6.5.n1
   H(+) + H2O + GTP <=> H(+) + GDP(2-) + phosphate  (intracellular)
   Genes: MetaCyc_GHL8_20_MONOMER or MetaCyc_GHL8_1235_MONOMER or MetaCyc_GHL8_4732_MONOMER

44. guanosine-3',5'-bis(diphosphate) 3'-diphosphohydrolase, EC 3.1.7.2
   H(+) + guanosine 3',5'-bis(diphosphate) + H2O <=> diphosphate(3-) + GDP(2-)  (intracellular)
   Genes: MetaCyc_GHL8_175_MONOMER

45. GMP:diphosphate 5-phospho-alpha-D-ribosyltransferase, EC 2.4.2.22, 2.4.2.7, 2.4.2.8
   guanine + 5-phosphoribosyl diphosphate <=> diphosphate(3-) + GMP(3-)  (intracellular)
   Genes: Acid345_3058 or Acid345_3608 or MetaCyc_GHL8_3082_MONOMER

46. GTP diphosphohydrolase (diphosphate-forming), EC 3.5.4.25, 3.6.1.19, 3.6.1.55, 3.6.1.8, 3.6.1.9
   H2O + GTP <=> H(+) + diphosphate(3-) + GMP(3-)  (intracellular)
   Genes: Acid345_2737

47. Guanosine 5'-monophosphate phosphohydrolase, EC 3.1.3.1, 3.1.3.2, 3.1.3.25, 3.1.3.31, 3.1.3.5, 3.1.3.6, 3.6.1.11
   guanosine + phosphate <=> GMP(3-) + H2O  (intracellular)

48. ATP:sulfate adenylyltransferase, EC 2.7.7.4
   H(+) + ATP + sulfate <=> diphosphate(3-) + adenosine 5'-phosphosulfate  (intracellular)
   Genes: Acid345_0828 or Acid345_0829 or MetaCyc_GHL8_838_MONOMER or MetaCyc_GHL8_839_MONOMER

49. ATP:adenylylsulfate 3'-phosphotransferase, EC 2.7.1.25
   H(+) + 3'-phosphoadenosine-5'-phosphosulfate + ADP <=> adenosine 5'-phosphosulfate + ATP  (intracellular)
   Genes: MetaCyc_GHL8_839_MONOMER

50. Inosine 5'-triphosphate pyrophosphohydrolase, EC 3.6.1.-, 3.6.1.19, 3.6.1.8
   H2O + ITP(3-) <=> H(+) + diphosphate(3-) + IMP(2-)  (intracellular)
   Genes: Acid345_2737

51. IMP:NAD+ oxidoreductase, EC 1.1.1.205
   H(+) + NADH(2-) + 5'-xanthylate(2-) <=> IMP(2-) + H2O + NAD(+)  (intracellular)
   Genes: Acid345_1260 or MetaCyc_GHL8_1271_MONOMER

52. IMP 1,2-hydrolase (decyclizing), EC 2.1.2.3, 3.5.4.10
   IMP(2-) + H2O <=> 5-formamido-1-(5-phospho-D-ribosyl)imidazole-4-carboxamide(2-)  (intracellular)
   Genes: Acid345_4470 or MetaCyc_GHL8_4515_MONOMER

53. 10-Formyltetrahydrofolate:5'-phosphoribosyl-5-amino-4-imidazolecarboxamide formyltransferase, EC 2.1.2.3
   10-formyltetrahydrofolate(2-) + 5-amino-1-(5-phospho-D-ribosyl)imidazole-4-carboxamide(2-) <=> 5-formamido-1-(5-phospho-D-ribosyl)imidazole-4-carboxamide(2-) + (6S)-5,6,7,8-tetrahydrofolate  (intracellular)
   Genes: Acid345_4470 or Acid345_3012 or MetaCyc_GHL8_4515_MONOMER

54. 5-formaminoimidazole-4-carboxamide-1-beta-D-ribofuranosyl 5'-monophosphate synthetase, EC 6.3.4.-
   ATP + 5-amino-1-(5-phospho-D-ribosyl)imidazole-4-carboxamide(2-) + formate <=> 5-formamido-1-(5-phospho-D-ribosyl)imidazole-4-carboxamide(2-) + ADP + phosphate  (intracellular)
   Genes: Acid345_4470

55. 10-Formyltetrahydrofolate:5'-phosphoribosylglycinamide formyltransferase, EC 2.1.2.2
   H(+) + N(2)-formyl-N(1)-(5-phospho-D-ribosyl)glycinamide(2-) + (6S)-5,6,7,8-tetrahydrofolate <=> 10-formyltetrahydrofolate(2-) + N(1)-(5-phospho-D-ribosyl)glycinamide(1-)  (intracellular)
   Genes: Acid345_3012 or Acid345_4470 or MetaCyc_GHL8_3036_MONOMER

56. 5-Phospho-D-ribosylamine:glycine ligase (ADP-forming), EC 6.3.4.13
   H(+) + N(1)-(5-phospho-D-ribosyl)glycinamide(1-) + ADP + phosphate <=> glycine + ATP + 5-phosphonato-D-ribosylaminium(1-)  (intracellular)
   Genes: Acid345_0231 or MetaCyc_GHL8_232_MONOMER

57. 5'-Inosinate phosphoribohydrolase, EC 3.2.2.12
   hypoxanthine + D-ribose 5-phosphate <=> IMP(2-) + H2O  (intracellular)
   Genes: Acid345_3058

58. hypoxanthine:NAD+ oxidoreductase, EC 1.1.1.204, 1.17.1.4
   H2O + hypoxanthine + NAD(+) <=> H(+) + NADH(2-) + 9H-xanthine  (intracellular)
   Genes: Acid345_0762 or Acid345_0763 or MetaCyc_GHL8_769_MONOMER

59. xanthine:NAD+ oxidoreductase, EC 1.1.1.204, 1.17.1.4
   H(+) + NADH(2-) + 7,9-dihydro-1H-purine-2,6,8(3H)-trione <=> 9H-xanthine + H2O + NAD(+)  (intracellular)
   Genes: Acid345_0762 or Acid345_0763

60. Hypoxanthine:oxygen oxidoreductase, EC 1.17.1.4, 1.17.3.2, 1.2.3.11
   H2O + hypoxanthine + dioxygen <=> 9H-xanthine + hydrogen peroxide  (intracellular)
   Genes: Acid345_0762 or Acid345_0763

61. Xanthine:oxygen oxidoreductase, EC 1.17.3.2
   hydrogen peroxide + 7,9-dihydro-1H-purine-2,6,8(3H)-trione <=> 9H-xanthine + H2O + dioxygen  (intracellular)
   Genes: Acid345_0762 or Acid345_0763

62. XTP pyrophosphohydrolase, EC 3.6.1.-, 3.6.1.19
   H(+) + diphosphate(3-) + 5'-xanthylate(2-) <=> XTP(3-) + H2O  (intracellular)
   Genes: Acid345_2737

63. 2'-Deoxyinosine-5'-triphosphate pyrophosphohydrolase, EC 3.6.1.-, 3.6.1.19
   dITP + H2O <=> H(+) + diphosphate(3-) + dIMP  (intracellular)
   Genes: Acid345_2737

64. GTP diphosphate-lyase (cyclizing; 3',5'-cyclic-GMP-forming), EC 4.6.1.1, 4.6.1.2
   diphosphate(3-) + 3',5'-cyclic GMP(1-) <=> GTP  (intracellular)
   Genes: Acid345_1344 or Acid345_2026 or Acid345_3049 or MetaCyc_GHL8_1356_MONOMER or MetaCyc_GHL8_1814_MONOMER or MetaCyc_GHL8_3914_MONOMER

65. 1-(5'-Phosphoribosyl)-5-amino-4-imidazolecarboxamide:pyrophosphate phosphoribosyltransferase, EC 2.4.2.7
   5-phosphoribosyl diphosphate + 5-amino-4-imidazolecarboxyamide <=> diphosphate(3-) + 5-amino-1-(5-phospho-D-ribosyl)imidazole-4-carboxamide(2-)  (intracellular)
   Genes: Acid345_3608

66. 1-(5'-Phosphoribosyl)-5-amino-4-(N-succinocarboxamide)-imidazole AMP-lyase, EC 4.3.2.2
   (2S)-2-[5-amino-1-(5-O-phosphonato-beta-D-ribosyl)imidazole-4-carboxamido]succinate <=> 5-amino-1-(5-phospho-D-ribosyl)imidazole-4-carboxamide(2-) + fumarate(2-)  (intracellular)
   Genes: Acid345_2952 or MetaCyc_GHL8_2976_MONOMER

67. ATP:D-ribose-5-phosphate diphosphotransferase, EC 2.7.6.1
   H(+) + AMP + 5-phosphoribosyl diphosphate <=> ATP + D-ribose 5-phosphate  (intracellular)
   Genes: Acid345_4540 or MetaCyc_GHL8_4586_MONOMER

68. ADP-ribose ribophosphohydrolase, EC 3.6.1.-, 3.6.1.13, 3.6.1.21, 3.6.1.53
   H2O + ADP-D-ribose <=> 2 H(+) + AMP + D-ribose 5-phosphate  (intracellular)
   Genes: Acid345_2011

69. 1-(5-Phosphoribosyl)-5-amino-4-carboxyimidazole:L-aspartate ligase (ADP-forming), EC 6.3.2.6
   H(+) + (2S)-2-[5-amino-1-(5-O-phosphonato-beta-D-ribosyl)imidazole-4-carboxamido]succinate + ADP + phosphate <=> ATP + L-aspartate(1-) + 5-amino-1-(5-phosphonato-D-ribosyl)imidazole-4-carboxylate  (intracellular)
   Genes: Acid345_2258 or MetaCyc_GHL8_2279_MONOMER

70. 5-carboxyamino-1-(5-phospho-D-ribosyl)imidazole carboxymutase, EC 5.4.99.18
   5-amino-1-(5-phosphonato-D-ribosyl)imidazole-4-carboxylate <=> 5-carboxylatoamino-1-(5-O-phosphonato-D-ribosyl)imidazole(3-)  (intracellular)
   Genes: Acid345_4553 or MetaCyc_GHL8_4600_MONOMER

71. ATP:ADP phosphatransferase, EC 2.4.2.12, 2.7.4.6, 3.6.4.10
   ATP + ADP <=> ATP + ADP  (intracellular)
   Genes: Acid345_3873 or Acid345_4085 or Acid345_4669

72. ATP:AMP phosphotransferase, EC 2.7.4.3
   AMP + ATP <=> 2 ADP  (intracellular)
   Genes: Acid345_1247 or Acid345_3213 or MetaCyc_GHL8_1258_MONOMER or MetaCyc_GHL8_3239_MONOMER

73. ATP:IDP phosphotransferase, EC 2.7.4.6
   H(+) + ATP + IDP <=> ITP(3-) + ADP  (intracellular)
   Genes: Acid345_3873

74. Adenosine:phosphate alpha-D-ribosyltransferase, EC 2.4.2.1, 2.4.2.28
   adenosine + phosphate <=> adenine + alpha-D-ribose 1-phosphate(2-)  (intracellular)
   Genes: Acid345_3055

75. Deoxyadenosine:orthophosphate ribosyltransferase, EC 2.4.2.1, 2.4.2.4
   adenine + 2-deoxy-alpha-D-ribose 1-phosphate(2-) <=> 2'-deoxyadenosine + phosphate  (intracellular)
   Genes: Acid345_3055

76. Adenosine ribohydrolase, EC 3.2.2.1, 3.2.2.7, 3.2.2.8
   H2O + adenosine <=> adenine + beta-D-ribose  (intracellular)
   Genes: Acid345_3055

77. guanosine:phosphate alpha-D-ribosyltransferase, EC 2.4.2.1, 2.4.2.15
   guanine + alpha-D-ribose 1-phosphate(2-) <=> guanosine + phosphate  (intracellular)
   Genes: Acid345_3055 or MetaCyc_GHL8_3079_MONOMER

78. guanosine 3'-diphosphate 5'-triphosphate 5'-phosphohydrolase, EC 3.6.1.11, 3.6.1.40
   2 H(+) + guanosine 3',5'-bis(diphosphate) + phosphate <=> H(+) + guanosine 3'-diphosphate 5'-triphosphate + H2O  (intracellular)
   Genes: Acid345_1033 or MetaCyc_GHL8_1042_MONOMER

79. ATP:GTP 3'-diphosphotransferase, EC 2.7.6.5
   H(+) + AMP + guanosine 3'-diphosphate 5'-triphosphate <=> ATP + GTP  (intracellular)
   Genes: Acid345_0175 or MetaCyc_GHL8_175_MONOMER

80. ATP:dIDP phosphotransferase, EC 2.7.4.6
   dIDP + ATP <=> dITP + ADP  (intracellular)
   Genes: Acid345_3873

81. ATP phosphohydrolase, EC 3.6.3.6
   H2O + ATP <=> H(+) + ADP + phosphate  (intracellular)
   Genes: MetaCyc_GHL8_3227_MONOMER or MetaCyc_GHL8_3782_MONOMER or MetaCyc_GHL8_64_MONOMER

82. Carbamoyl-phosphate:oxamate carbamoyltransferase, EC 2.1.3.5
   oxalurate + phosphate <=> carbamoyl phosphate(2-) + oxamate  (intracellular)

83. (S)-Ureidoglycolate:NADP+ oxidoreductase, EC 1.1.1.154
   H(+) + oxalurate + NADPH <=> (-)-ureidoglycolate + NADP(+)  (intracellular)

84. Adenosine 5'-monophosphate phosphohydrolase, EC 3.1.3.1, 3.1.3.2, 3.1.3.31, 3.1.3.5, 3.1.3.6, 3.6.1.11, 3.6.1.5, 3.6.1.9
   adenosine + phosphate <=> AMP + H2O  (intracellular)

Genes: Acid345_4085, Acid345_4669, Acid345_3873, MetaCyc_GHL8_4122_MONOMER, MetaCyc_GHL8_4716_MONOMER, Acid345_4540, MetaCyc_GHL8_4586_MONOMER, Acid345_1124, Acid345_4621, MetaCyc_GHL8_4668_MONOMER, Acid345_0231, MetaCyc_GHL8_232_MONOMER, Acid345_3012, Acid345_4470, MetaCyc_GHL8_3036_MONOMER, Acid345_3011, MetaCyc_GHL8_3035_MONOMER, MetaCyc_GHL8_4515_MONOMER, Acid345_2952, MetaCyc_GHL8_2976_MONOMER, Acid345_2258, MetaCyc_GHL8_2279_MONOMER, Acid345_1995, Acid345_1344, Acid345_2026, Acid345_3049, MetaCyc_GHL8_2045_MONOMER, Acid345_1255, Acid345_3777, Acid345_4675, Acid345_4676, Acid345_0002, Acid345_1189, Acid345_1975, Acid345_2356, Acid345_2747, Acid345_4479, MetaCyc_GHL8_3903_MONOMER, MetaCyc_GHL8_1135_MONOMER, Acid345_1247, Acid345_3213, MetaCyc_GHL8_1258_MONOMER, MetaCyc_GHL8_3239_MONOMER, Acid345_3868, MetaCyc_GHL8_3898_MONOMER, Acid345_3608, MetaCyc_GHL8_3637_MONOMER, Acid345_0045, Acid345_3059, MetaCyc_GHL8_45_MONOMER, MetaCyc_GHL8_3083_MONOMER, Acid345_3055, MetaCyc_GHL8_3079_MONOMER, Acid345_1260, MetaCyc_GHL8_1271_MONOMER, Acid345_1793, MetaCyc_GHL8_1805_MONOMER, MetaCyc_GHL8_1884_MONOMER, Acid345_3058, MetaCyc_GHL8_3082_MONOMER, Acid345_3778, MetaCyc_GHL8_3807_MONOMER, Acid345_1033, MetaCyc_GHL8_1042_MONOMER, Acid345_0175, MetaCyc_GHL8_175_MONOMER, Acid345_0828, Acid345_0829, MetaCyc_GHL8_838_MONOMER, MetaCyc_GHL8_839_MONOMER, Acid345_0762, Acid345_0763, MetaCyc_GHL8_769_MONOMER, Acid345_0998, Acid345_2235, Acid345_4622, MetaCyc_GHL8_1007_MONOMER, MetaCyc_GHL8_2256_MONOMER, MetaCyc_GHL8_4669_MONOMER, Acid345_2737, Acid345_0225, Acid345_4602, MetaCyc_GHL8_226_MONOMER, MetaCyc_GHL8_4649_MONOMER, Acid345_2011, MetaCyc_GHL8_1356_MONOMER, MetaCyc_GHL8_1814_MONOMER, MetaCyc_GHL8_3914_MONOMER, Acid345_1820, MetaCyc_GHL8_1833_MONOMER, Acid345_4553, MetaCyc_GHL8_4600_MONOMER, MetaCyc_GHL8_3227_MONOMER, MetaCyc_GHL8_3782_MONOMER, MetaCyc_GHL8_64_MONOMER, MetaCyc_GHL8_20_MONOMER, MetaCyc_GHL8_1235_MONOMER, MetaCyc_GHL8_4732_MONOMER